Lactobacillus reuteri strain 1366 (Tjmoutinho/Lactobacillus): Phenylpropanoid biosynthesis
Organism: Limosilactobacillus reuteri
4 reactions and 1 gene.
The model file names no subsystems; reactions are grouped by the subsystem or pathway that their identifiers have in BiGG, VMH, KEGG or MetaCyc, so a group may be only a fragment of its pathway.

1. sinapoyl aldehyde:NAD oxidoreductase, EC 1.2.1.68
   H2O + NAD + Sinapaldehyde <=> NADH + 2 H+ + Sinapate  (cytosol)
   Genes: 1598_._291_._peg_._1406

2. sinapoyl aldehyde:NADP oxidoreductase, EC 1.2.1.68
   H2O + NADP + Sinapaldehyde <=> NADPH + 2 H+ + Sinapate  (cytosol)
   Genes: 1598_._291_._peg_._1406

3. Coniferyl aldehyde:NAD oxidoreductase, EC 1.2.1.68
   H2O + NAD + Ferulaldehyde <=> NADH + 2 H+ + Ferulate  (cytosol)
   Genes: 1598_._291_._peg_._1406

4. Coniferyl aldehyde:NADP oxidoreductase, EC 1.2.1.68
   H2O + NADP + Ferulaldehyde <=> NADPH + 2 H+ + Ferulate  (cytosol)
   Genes: 1598_._291_._peg_._1406